JX_bin_6_pep (JianfengLiu1/Biohydrogen_GEMs_iMeta): Cysteine Metabolism
Organism: an organism or community that the file does not name
4 reactions and 5 genes.
The model file names no subsystems; reactions are grouped by the subsystem or pathway that their identifiers have in BiGG, VMH, KEGG or MetaCyc, so a group may be only a fragment of its pathway.

1. Alanyl aminopeptidase (cys-gly), EC 3.4.11.1, 3.4.11.2, 3.4.11.23, 3.4.13.-, 3.4.13.18
   Cys Gly + H2O -> L-Cysteine + Glycine  (cytosol)
   Genes: JX_bin_6_GM000333 or JX_bin_6_GM000707 or JX_bin_6_GM000980

2. Cysteine Desulfhydrase, EC 4.4.1.1, 4.4.1.28, 4.4.1.8
   L-Cysteine + H2O -> Hydrogen sulfide + Ammonium + Pyruvate  (cytosol)
   Genes: JX_bin_6_GM000113 or JX_bin_6_GM000563

3. Cysteine desulfurase
   L-Cysteine <-> L-Alanine + Sulfur  (cytosol)

4. 3',5'-bisphosphate nucleotidase, EC 3.1.3.7, 3.1.3.97
   H2O + Adenosine 3',5'-bisphosphate -> AMP + Phosphate  (cytosol)